ipfasbml (Nexia23/Plasmodium_abs_FBA): Transport between c and e
Organism: Plasmodium falciparum 3D7
241 reactions and 1 gene.

reaction | equation | compartment | EC | gene rule | PMID
T_c_to_e_C00001 | H2O [cytoplasm] <-> H2O [extracellular] | several | - | - | -
T_c_to_e_C00007 | Oxygen [cytoplasm] <-> Oxygen [extracellular] | several | - | - | -
T_c_to_e_C00009 | Orthophosphate [cytoplasm] <-> Orthophosphate [extracellular] | several | - | - | -
T_c_to_e_C00011 | CO2 [cytoplasm] <-> CO2 [extracellular] | several | - | - | -
T_c_to_e_C00013 | Diphosphate [cytoplasm] <-> Diphosphate [extracellular] | several | - | - | -
T_c_to_e_C00014 | NH3 [cytoplasm] <-> NH3 [extracellular] | several | - | - | -
T_c_to_e_C00019 | S-Adenosyl-L-methionine [cytoplasm] <-> S-Adenosyl-L-methionine [extracellular] | several | - | - | -
T_c_to_e_C00021 | S-Adenosyl-L-homocysteine [cytoplasm] <-> S-Adenosyl-L-homocysteine [extracellular] | several | - | - | -
T_c_to_e_C00022 | Pyruvate [cytoplasm] <-> Pyruvate [extracellular] | several | - | - | -
T_c_to_e_C00025 | L-Glutamate [cytoplasm] <-> L-Glutamate [extracellular] | several | - | - | -
T_c_to_e_C00026 | 2-Oxoglutarate [cytoplasm] <-> 2-Oxoglutarate [extracellular] | several | - | - | -
T_c_to_e_C00027 | Hydrogen peroxide [cytoplasm] <-> Hydrogen peroxide [extracellular] | several | - | - | -
T_c_to_e_C00031 | D-Glucose [extracellular] -> D-Glucose [cytoplasm] | several | - | - | -
T_c_to_e_C00033 | Acetate [cytoplasm] <-> Acetate [extracellular] | several | - | - | -
T_c_to_e_C00036 | Oxaloacetate [cytoplasm] <-> Oxaloacetate [extracellular] | several | - | - | -
T_c_to_e_C00037 | Glycine [cytoplasm] <-> Glycine [extracellular] | several | - | - | -
T_c_to_e_C00041 | L-Alanine [cytoplasm] <-> L-Alanine [extracellular] | several | - | - | -
T_c_to_e_C00047 | L-Lysine [cytoplasm] <-> L-Lysine [extracellular] | several | - | - | -
T_c_to_e_C00049 | L-Aspartate [cytoplasm] <-> L-Aspartate [extracellular] | several | - | - | -
T_c_to_e_C00051 | Glutathione [cytoplasm] <-> Glutathione [extracellular] | several | - | - | -
T_c_to_e_C00058 | Formate [cytoplasm] <-> Formate [extracellular] | several | - | - | -
T_c_to_e_C00059 | Sulfate [cytoplasm] <-> Sulfate [extracellular] | several | - | - | -
T_c_to_e_C00062 | L-Arginine [cytoplasm] <-> L-Arginine [extracellular] | several | - | - | -
T_c_to_e_C00064 | L-Glutamine [cytoplasm] <-> L-Glutamine [extracellular] | several | - | - | -
T_c_to_e_C00065 | L-Serine [cytoplasm] <-> L-Serine [extracellular] | several | - | - | -
T_c_to_e_C00067 | Formaldehyde [cytoplasm] <-> Formaldehyde [extracellular] | several | - | - | -
T_c_to_e_C00073 | L-Methionine [cytoplasm] <-> L-Methionine [extracellular] | several | - | - | -
T_c_to_e_C00077 | L-Ornithine [cytoplasm] <-> L-Ornithine [extracellular] | several | - | - | -
T_c_to_e_C00078 | L-Tryptophan [cytoplasm] <-> L-Tryptophan [extracellular] | several | - | - | -
T_c_to_e_C00079 | L-Phenylalanine [cytoplasm] <-> L-Phenylalanine [extracellular] | several | - | - | -
T_c_to_e_C00080 | H+ [cytoplasm] <-> H+ [extracellular] | several | - | - | -
T_c_to_e_C00082 | L-Tyrosine [cytoplasm] <-> L-Tyrosine [extracellular] | several | - | - | -
T_c_to_e_C00084 | Acetaldehyde [cytoplasm] <-> Acetaldehyde [extracellular] | several | - | - | -
T_c_to_e_C00086 | Urea [cytoplasm] <-> Urea [extracellular] | several | - | - | -
T_c_to_e_C00095 | D-Fructose [cytoplasm] <-> D-Fructose [extracellular] | several | - | - | -
T_c_to_e_C00097 | L-Cysteine [cytoplasm] <-> L-Cysteine [extracellular] | several | - | - | -
T_c_to_e_C00101 | Tetrahydrofolate [cytoplasm] <-> Tetrahydrofolate [extracellular] | several | - | - | -
T_c_to_e_C00106 | Uracil [cytoplasm] <-> Uracil [extracellular] | several | - | - | -
T_c_to_e_C00114 | Choline [cytoplasm] <-> Choline [extracellular] | several | - | - | -
T_c_to_e_C00116 | Glycerol [cytoplasm] <-> Glycerol [extracellular] | several | - | - | -
T_c_to_e_C00122 | Fumarate [cytoplasm] <-> Fumarate [extracellular] | several | - | - | -
T_c_to_e_C00123 | L-Leucine [cytoplasm] <-> L-Leucine [extracellular] | several | - | - | -
T_c_to_e_C00127 | Glutathione disulfide [cytoplasm] <-> Glutathione disulfide [extracellular] | several | - | - | -
T_c_to_e_C00132 | Methanol [cytoplasm] <-> Methanol [extracellular] | several | - | - | -
T_c_to_e_C00134 | Putrescine [cytoplasm] <-> Putrescine [extracellular] | several | - | - | -
T_c_to_e_C00135 | L-Histidine [cytoplasm] <-> L-Histidine [extracellular] | several | - | - | -
T_c_to_e_C00137 | myo-Inositol [cytoplasm] <-> myo-Inositol [extracellular] | several | - | - | -
T_c_to_e_C00143 | 5,10-Methylenetetrahydrofolate [cytoplasm] <-> 5,10-Methylenetetrahydrofolate [extracellular] | several | - | - | -
T_c_to_e_C00147 | Adenine [cytoplasm] <-> Adenine [extracellular] | several | - | - | -
T_c_to_e_C00148 | L-Proline [cytoplasm] <-> L-Proline [extracellular] | several | - | - | -
T_c_to_e_C00149 | (S)-Malate [cytoplasm] <-> (S)-Malate [extracellular] | several | - | - | -
T_c_to_e_C00152 | L-Asparagine [cytoplasm] <-> L-Asparagine [extracellular] | several | - | - | -
T_c_to_e_C00155 | L-Homocysteine [cytoplasm] <-> L-Homocysteine [extracellular] | several | - | - | -
T_c_to_e_C00158 | Citrate [cytoplasm] <-> Citrate [extracellular] | several | - | - | -
T_c_to_e_C00159 | D-Mannose [cytoplasm] <-> D-Mannose [extracellular] | several | - | - | -
T_c_to_e_C00163 | Propanoate [cytoplasm] <-> Propanoate [extracellular] | several | - | - | -
T_c_to_e_C00166 | Phenylpyruvate [cytoplasm] <-> Phenylpyruvate [extracellular] | several | - | - | -
T_c_to_e_C00170 | 5'-Methylthioadenosine [cytoplasm] <-> 5'-Methylthioadenosine [extracellular] | several | - | - | -
T_c_to_e_C00180 | Benzoate [cytoplasm] <-> Benzoate [extracellular] | several | - | - | -
T_c_to_e_C00183 | L-Valine [cytoplasm] <-> L-Valine [extracellular] | several | - | - | -
T_c_to_e_C00188 | L-Threonine [cytoplasm] <-> L-Threonine [extracellular] | several | - | - | -
T_c_to_e_C00189 | Ethanolamine [cytoplasm] <-> Ethanolamine [extracellular] | several | - | - | -
T_c_to_e_C00212 | Adenosine [cytoplasm] <-> Adenosine [extracellular] | several | - | - | -
T_c_to_e_C00234 | 10-Formyltetrahydrofolate [cytoplasm] <-> 10-Formyltetrahydrofolate [extracellular] | several | - | - | -
T_c_to_e_C00242 | Guanine [cytoplasm] <-> Guanine [extracellular] | several | - | - | -
T_c_to_e_C00249 | Hexadecanoic acid [cytoplasm] <-> Hexadecanoic acid [extracellular] | several | - | - | -
T_c_to_e_C00250 | Pyridoxal [cytoplasm] <-> Pyridoxal [extracellular] | several | - | - | -
T_c_to_e_C00251 | Chorismate [cytoplasm] <-> Chorismate [extracellular] | several | - | - | -
T_c_to_e_C00253 | Nicotinate [cytoplasm] <-> Nicotinate [extracellular] | several | - | - | -
T_c_to_e_C00255 | Riboflavin [cytoplasm] <-> Riboflavin [extracellular] | several | - | - | -
T_c_to_e_C00256 | H+ [cytoplasm] + (R)-Lactate [cytoplasm] -> H+ [extracellular] + (R)-Lactate [extracellular] | several | - | FNT [PF3D7_0316600] | -
T_c_to_e_C00262 | Hypoxanthine [cytoplasm] <-> Hypoxanthine [extracellular] | several | - | - | -
T_c_to_e_C00288 | HCO3- [cytoplasm] <-> HCO3- [extracellular] | several | - | - | -
T_c_to_e_C00294 | Inosine [cytoplasm] <-> Inosine [extracellular] | several | - | - | -
T_c_to_e_C00295 | Orotate [cytoplasm] <-> Orotate [extracellular] | several | - | - | -
T_c_to_e_C00299 | Uridine [cytoplasm] <-> Uridine [extracellular] | several | - | - | -
T_c_to_e_C00302 | DL-Glutamate [cytoplasm] <-> DL-Glutamate [extracellular] | several | - | - | -
T_c_to_e_C00311 | Isocitrate [cytoplasm] <-> Isocitrate [extracellular] | several | - | - | -
T_c_to_e_C00314 | Pyridoxine [cytoplasm] <-> Pyridoxine [extracellular] | several | - | - | -
T_c_to_e_C00315 | Spermidine [cytoplasm] <-> Spermidine [extracellular] | several | - | - | -
T_c_to_e_C00329 | D-Glucosamine [cytoplasm] <-> D-Glucosamine [extracellular] | several | - | - | -
T_c_to_e_C00337 | (S)-Dihydroorotate [cytoplasm] <-> (S)-Dihydroorotate [extracellular] | several | - | - | -
T_c_to_e_C00376 | Retinal [cytoplasm] <-> Retinal [extracellular] | several | - | - | -
T_c_to_e_C00378 | Thiamine [cytoplasm] <-> Thiamine [extracellular] | several | - | - | -
T_c_to_e_C00385 | Xanthine [cytoplasm] <-> Xanthine [extracellular] | several | - | - | -
T_c_to_e_C00407 | L-Isoleucine [extracellular] -> L-Isoleucine [cytoplasm] | several | - | - | -
T_c_to_e_C00415 | Dihydrofolate [cytoplasm] <-> Dihydrofolate [extracellular] | several | - | - | -
T_c_to_e_C00417 | cis-Aconitate [cytoplasm] <-> cis-Aconitate [extracellular] | several | - | - | -
T_c_to_e_C00438 | N-Carbamoyl-L-aspartate [cytoplasm] <-> N-Carbamoyl-L-aspartate [extracellular] | several | - | - | -
T_c_to_e_C00473 | Retinol [cytoplasm] <-> Retinol [extracellular] | several | - | - | -
T_c_to_e_C00499 | Allantoate [cytoplasm] <-> Allantoate [extracellular] | several | - | - | -
T_c_to_e_C00504 | Folate [cytoplasm] <-> Folate [extracellular] | several | - | - | -
T_c_to_e_C00506 | L-Cysteate [cytoplasm] <-> L-Cysteate [extracellular] | several | - | - | -
T_c_to_e_C00534 | Pyridoxamine [cytoplasm] <-> Pyridoxamine [extracellular] | several | - | - | -
T_c_to_e_C00536 | Triphosphate [cytoplasm] <-> Triphosphate [extracellular] | several | - | - | -
T_c_to_e_C00559 | Deoxyadenosine [cytoplasm] <-> Deoxyadenosine [extracellular] | several | - | - | -
T_c_to_e_C00568 | 4-Aminobenzoate [cytoplasm] <-> 4-Aminobenzoate [extracellular] | several | - | - | -
T_c_to_e_C00577 | D-Glyceraldehyde [cytoplasm] <-> D-Glyceraldehyde [extracellular] | several | - | - | -
T_c_to_e_C00590 | Coniferyl alcohol [cytoplasm] <-> Coniferyl alcohol [extracellular] | several | - | - | -
T_c_to_e_C00603 | (-)-Ureidoglycolate [cytoplasm] <-> (-)-Ureidoglycolate [extracellular] | several | - | - | -
T_c_to_e_C00606 | 3-Sulfino-L-alanine [cytoplasm] <-> 3-Sulfino-L-alanine [extracellular] | several | - | - | -
T_c_to_e_C00641 | 1,2-Diacyl-sn-glycerol [cytoplasm] <-> 1,2-Diacyl-sn-glycerol [extracellular] | several | - | - | -
T_c_to_e_C00669 | gamma-L-Glutamyl-L-cysteine [cytoplasm] <-> gamma-L-Glutamyl-L-cysteine [extracellular] | several | - | - | -
T_c_to_e_C00750 | Spermine [cytoplasm] <-> Spermine [extracellular] | several | - | - | -
T_c_to_e_C00870 | 4-Nitrophenol [cytoplasm] <-> 4-Nitrophenol [extracellular] | several | - | - | -
T_c_to_e_C00921 | Dihydropteroate [cytoplasm] <-> Dihydropteroate [extracellular] | several | - | - | -
T_c_to_e_C00957 | Mercaptopyruvate [cytoplasm] <-> Mercaptopyruvate [extracellular] | several | - | - | -
T_c_to_e_C01079 | Protoporphyrinogen IX [cytoplasm] <-> Protoporphyrinogen IX [extracellular] | several | - | - | -
T_c_to_e_C01137 | S-Adenosylmethioninamine [cytoplasm] <-> S-Adenosylmethioninamine [extracellular] | several | - | - | -
T_c_to_e_C01157 | trans-4-Hydroxy-L-proline [cytoplasm] <-> trans-4-Hydroxy-L-proline [extracellular] | several | - | - | -
T_c_to_e_C01165 | L-Glutamate 5-semialdehyde [cytoplasm] <-> L-Glutamate 5-semialdehyde [extracellular] | several | - | - | -
T_c_to_e_C01179 | 3-(4-Hydroxyphenyl)pyruvate [cytoplasm] <-> 3-(4-Hydroxyphenyl)pyruvate [extracellular] | several | - | - | -
T_c_to_e_C01279 | 4-Amino-5-hydroxymethyl-2-methylpyrimidine [cytoplasm] <-> 4-Amino-5-hydroxymethyl-2-methylpyrimidine [extracellular] | several | - | - | -
T_c_to_e_C01300 | 2-Amino-4-hydroxy-6-hydroxymethyl-7,8-dihydropteridine [cytoplasm] <-> 2-Amino-4-hydroxy-6-hydroxymethyl-7,8-dihydropteridine [extracellular] | several | - | - | -
T_c_to_e_C01419 | Cys-Gly [cytoplasm] <-> Cys-Gly [extracellular] | several | - | - | -
T_c_to_e_C01528 | Selenide [cytoplasm] <-> Selenide [extracellular] | several | - | - | -
T_c_to_e_C01672 | Cadaverine [cytoplasm] <-> Cadaverine [extracellular] | several | - | - | -
T_c_to_e_C02090 | Trypanothione [cytoplasm] <-> Trypanothione [extracellular] | several | - | - | -
T_c_to_e_C02325 | Sinapyl alcohol [cytoplasm] <-> Sinapyl alcohol [extracellular] | several | - | - | -
T_c_to_e_C02380 | 6-Mercaptopurine [cytoplasm] <-> 6-Mercaptopurine [extracellular] | several | - | - | -
T_c_to_e_C02646 | 4-Coumaryl alcohol [cytoplasm] <-> 4-Coumaryl alcohol [extracellular] | several | - | - | -
T_c_to_e_C02730 | 2-Succinylbenzoate [cytoplasm] <-> 2-Succinylbenzoate [extracellular] | several | - | - | -
T_c_to_e_C02763 | 2-Hydroxy-3-phenylpropenoate [cytoplasm] <-> 2-Hydroxy-3-phenylpropenoate [extracellular] | several | - | - | -
T_c_to_e_C03021 | Protein asparagine [cytoplasm] <-> Protein asparagine [extracellular] | several | - | - | -
T_c_to_e_C03170 | Trypanothione disulfide [cytoplasm] <-> Trypanothione disulfide [extracellular] | several | - | - | -
T_c_to_e_C03263 | Coproporphyrinogen III [cytoplasm] <-> Coproporphyrinogen III [extracellular] | several | - | - | -
T_c_to_e_C03451 | (R)-S-Lactoylglutathione [cytoplasm] <-> (R)-S-Lactoylglutathione [extracellular] | several | - | - | -
T_c_to_e_C03684 | 6-Pyruvoyltetrahydropterin [cytoplasm] <-> 6-Pyruvoyltetrahydropterin [extracellular] | several | - | - | -
T_c_to_e_C03912 | (S)-1-Pyrroline-5-carboxylate [cytoplasm] <-> (S)-1-Pyrroline-5-carboxylate [extracellular] | several | - | - | -
T_c_to_e_C04281 | L-1-Pyrroline-3-hydroxy-5-carboxylate [cytoplasm] <-> L-1-Pyrroline-3-hydroxy-5-carboxylate [extracellular] | several | - | - | -
T_c_to_e_C05335 | L-Selenomethionine [cytoplasm] <-> L-Selenomethionine [extracellular] | several | - | - | -
T_c_to_e_C05350 | 2-Hydroxy-3-(4-hydroxyphenyl)propenoate [cytoplasm] <-> 2-Hydroxy-3-(4-hydroxyphenyl)propenoate [extracellular] | several | - | - | -
T_c_to_e_C05512 | Deoxyinosine [cytoplasm] <-> Deoxyinosine [extracellular] | several | - | - | -
T_c_to_e_C05527 | 3-Sulfinylpyruvate [cytoplasm] <-> 3-Sulfinylpyruvate [extracellular] | several | - | - | -
T_c_to_e_C05528 | 3-Sulfopyruvate [cytoplasm] <-> 3-Sulfopyruvate [extracellular] | several | - | - | -
T_c_to_e_C05691 | Se-Adenosylselenomethionine [cytoplasm] <-> Se-Adenosylselenomethionine [extracellular] | several | - | - | -
T_c_to_e_C05692 | Se-Adenosyl-L-selenohomocysteine [cytoplasm] <-> Se-Adenosyl-L-selenohomocysteine [extracellular] | several | - | - | -
T_c_to_e_C05697 | Selenate [cytoplasm] <-> Selenate [extracellular] | several | - | - | -
T_c_to_e_C05698 | Selenohomocysteine [cytoplasm] <-> Selenohomocysteine [extracellular] | several | - | - | -
T_c_to_e_C05703 | Methaneselenol [cytoplasm] <-> Methaneselenol [extracellular] | several | - | - | -
T_c_to_e_C05726 | S-Substituted L-cysteine [cytoplasm] <-> S-Substituted L-cysteine [extracellular] | several | - | - | -
T_c_to_e_C05729 | R-S-Cysteinylglycine [cytoplasm] <-> R-S-Cysteinylglycine [extracellular] | several | - | - | -
T_c_to_e_C05841 | Nicotinate D-ribonucleoside [cytoplasm] <-> Nicotinate D-ribonucleoside [extracellular] | several | - | - | -
T_c_to_e_C05946 | D-4-Hydroxy-2-oxoglutarate [cytoplasm] <-> D-4-Hydroxy-2-oxoglutarate [extracellular] | several | - | - | -
T_c_to_e_C05947 | L-erythro-4-Hydroxyglutamate [cytoplasm] <-> L-erythro-4-Hydroxyglutamate [extracellular] | several | - | - | -
T_c_to_e_C07648 | Thioguanine [cytoplasm] <-> Thioguanine [extracellular] | several | - | - | -
T_c_to_e_C07649 | 5-FU [cytoplasm] <-> 5-FU [extracellular] | several | - | - | -
T_c_to_e_C09332 | Tetrahydrofolyl-[Glu](2) [cytoplasm] <-> Tetrahydrofolyl-[Glu](2) [extracellular] | several | - | - | -
T_c_to_e_C11355 | 4-Amino-4-deoxychorismate [cytoplasm] <-> 4-Amino-4-deoxychorismate [extracellular] | several | - | - | -
T_c_to_e_C12205 | 5-Hydroxyconiferyl alcohol [cytoplasm] <-> 5-Hydroxyconiferyl alcohol [extracellular] | several | - | - | -
T_c_to_e_C15804 | p-Hydroxyphenyl lignin [cytoplasm] <-> p-Hydroxyphenyl lignin [extracellular] | several | - | - | -
T_c_to_e_C15805 | Guaiacyl lignin [cytoplasm] <-> Guaiacyl lignin [extracellular] | several | - | - | -
T_c_to_e_C15806 | Syringyl lignin [cytoplasm] <-> Syringyl lignin [extracellular] | several | - | - | -
T_c_to_e_C15807 | 5-Hydroxy-guaiacyl lignin [cytoplasm] <-> 5-Hydroxy-guaiacyl lignin [extracellular] | several | - | - | -
T_c_to_e_C16565 | Aminopropylcadaverine [cytoplasm] <-> Aminopropylcadaverine [extracellular] | several | - | - | -
T_c_to_e_C16614 | 6-Methylmercaptopurine [cytoplasm] <-> 6-Methylmercaptopurine [extracellular] | several | - | - | -
T_c_to_e_C16633 | 5-Fluorouridine [cytoplasm] <-> 5-Fluorouridine [extracellular] | several | - | - | -
T_c_to_e_C16663 | Tryparedoxin [cytoplasm] <-> Tryparedoxin [extracellular] | several | - | - | -
T_c_to_e_C16664 | Tryparedoxin disulfide [cytoplasm] <-> Tryparedoxin disulfide [extracellular] | several | - | - | -
T_c_to_e_C16681 | 9-cis-Retinal [cytoplasm] <-> 9-cis-Retinal [extracellular] | several | - | - | -
T_c_to_e_C16682 | 9-cis-Retinol [cytoplasm] <-> 9-cis-Retinol [extracellular] | several | - | - | -
T_c_to_e_C00109 | 2-Oxobutanoate [cytoplasm] <-> 2-Oxobutanoate [extracellular] | several | - | - | -
T_c_to_e_C00153 | Nicotinamide [cytoplasm] <-> Nicotinamide [extracellular] | several | - | - | -
T_c_to_e_C00186 | H+ [cytoplasm] + (S)-Lactate [cytoplasm] -> H+ [extracellular] + (S)-Lactate [extracellular] | several | - | FNT [PF3D7_0316600] | -
T_c_to_e_C00330 | Deoxyguanosine [cytoplasm] <-> Deoxyguanosine [extracellular] | several | - | - | -
T_c_to_e_C00387 | Guanosine [cytoplasm] <-> Guanosine [extracellular] | several | - | - | -
T_c_to_e_C00475 | Cytidine [cytoplasm] <-> Cytidine [extracellular] | several | - | - | -
T_c_to_e_C00526 | Deoxyuridine [cytoplasm] <-> Deoxyuridine [extracellular] | several | - | - | -
T_c_to_e_C00881 | Deoxycytidine [cytoplasm] <-> Deoxycytidine [extracellular] | several | - | - | -
T_c_to_e_C01762 | Xanthosine [cytoplasm] <-> Xanthosine [extracellular] | several | - | - | -
T_c_to_e_C03150 | N-Ribosylnicotinamide [cytoplasm] <-> N-Ribosylnicotinamide [extracellular] | several | - | - | -
T_c_to_e_C05823 | 3-Mercaptolactate [cytoplasm] <-> 3-Mercaptolactate [extracellular] | several | - | - | -
T_c_to_e_C05984 | 2-Hydroxybutanoic acid [cytoplasm] <-> 2-Hydroxybutanoic acid [extracellular] | several | - | - | -
T_c_to_e_C11537 | (2R)-3-Sulfolactate [cytoplasm] <-> (2R)-3-Sulfolactate [extracellular] | several | - | - | -
T_c_to_e_C12739 | Doxifluridine [cytoplasm] <-> Doxifluridine [extracellular] | several | - | - | -
T_c_to_e_C15586 | N-D-Ribosylpurine [cytoplasm] <-> N-D-Ribosylpurine [extracellular] | several | - | - | -
T_c_to_e_C15587 | Purine [cytoplasm] <-> Purine [extracellular] | several | - | - | -
T_c_to_e_C16635 | 5''-Deoxy-5-fluorocytidine [cytoplasm] <-> 5''-Deoxy-5-fluorocytidine [extracellular] | several | - | - | -
T_c_to_e_C20463 | Purine deoxyribonucleoside [cytoplasm] <-> Purine deoxyribonucleoside [extracellular] | several | - | - | -
T_c_to_e_C05781 | Oxyhemoglobin [cytoplasm] <-> Oxyhemoglobin [extracellular] | several | - | - | -
T_c_to_e_C00187 | Cholesterol [cytoplasm] <-> Cholesterol [extracellular] | several | - | - | -
T_c_to_e_C00422 | Triacylglycerol [cytoplasm] <-> Triacylglycerol [extracellular] | several | - | - | -
T_c_to_e_C00712 | (9Z)-Octadecenoic acid [cytoplasm] <-> (9Z)-Octadecenoic acid [extracellular] | several | - | - | -
T_c_to_e_C01530 | Octadecanoic acid [cytoplasm] <-> Octadecanoic acid [extracellular] | several | - | - | -
T_c_to_e_C01595 | Linoleate [cytoplasm] <-> Linoleate [extracellular] | several | - | - | -
T_c_to_e_C06424 | Tetradecanoic acid [cytoplasm] <-> Tetradecanoic acid [extracellular] | several | - | - | -
T_c_to_e_C00120 | Biotin [cytoplasm] <-> Biotin [extracellular] | several | - | - | -
T_c_to_e_C00440 | 5-Methyltetrahydrofolate [cytoplasm] <-> 5-Methyltetrahydrofolate [extracellular] | several | - | - | -
T_c_to_e_C06453 | Methylcobalamin [cytoplasm] <-> Methylcobalamin [extracellular] | several | - | - | -
T_c_to_e_C00088 | Nitrite [cytoplasm] <-> Nitrite [extracellular] | several | - | - | -
T_c_to_e_C00864 | Pantothenate [cytoplasm] <-> Pantothenate [extracellular] | several | - | - | -
T_c_to_e_C00042 | Succinate [cytoplasm] <-> Succinate [extracellular] | several | - | - | -
T_c_to_e_C00094 | Sulfite [cytoplasm] <-> Sulfite [extracellular] | several | - | - | -
T_c_to_e_C00725 | Lipoate [cytoplasm] <-> Lipoate [extracellular] | several | - | - | -
T_c_to_e_C00032 | Heme [cytoplasm] <-> Heme [extracellular] | several | - | - | -
T_c_to_e_C15670 | Heme A [cytoplasm] <-> Heme A [extracellular] | several | - | - | -
T_c_to_e_C15672 | Heme O [cytoplasm] <-> Heme O [extracellular] | several | - | - | -
T_c_to_e_C17023 | Sulfur donor [cytoplasm] <-> Sulfur donor [extracellular] | several | - | - | -
T_c_to_e_C14818 | Fe2+ [cytoplasm] <-> Fe2+ [extracellular] | several | - | - | -
T_c_to_e_C05198 | 5'-Deoxyadenosine [cytoplasm] <-> 5'-Deoxyadenosine [extracellular] | several | - | - | -
T_c_to_e_C00028 | Acceptor [cytoplasm] <-> Acceptor [extracellular] | several | - | - | -
T_c_to_e_C00030 | Reduced acceptor [cytoplasm] <-> Reduced acceptor [extracellular] | several | - | - | -
T_c_to_e_C00060 | Carboxylate [cytoplasm] <-> Carboxylate [extracellular] | several | - | - | -
T_c_to_e_C00836 | Sphinganine [cytoplasm] <-> Sphinganine [extracellular] | several | - | - | -
T_c_to_e_C02934 | 3-Dehydrosphinganine [cytoplasm] <-> 3-Dehydrosphinganine [extracellular] | several | - | - | -
T_c_to_e_C00195 | N-Acylsphingosine [cytoplasm] <-> N-Acylsphingosine [extracellular] | several | - | - | -
T_c_to_e_C12126 | Dihydroceramide [cytoplasm] <-> Dihydroceramide [extracellular] | several | - | - | -
T_c_to_e_C00445 | 5,10-Methenyltetrahydrofolate [cytoplasm] <-> 5,10-Methenyltetrahydrofolate [extracellular] | several | - | - | -
T_c_to_e_C00156 | 4-Hydroxybenzoate [cytoplasm] <-> 4-Hydroxybenzoate [extracellular] | several | - | - | -
T_c_to_e_C02679 | Dodecanoic acid [cytoplasm] <-> Dodecanoic acid [extracellular] | several | - | - | -
T_c_to_e_C00048 | Glyoxylate [cytoplasm] <-> Glyoxylate [extracellular] | several | - | - | -
T_c_to_e_C00184 | Glycerone [cytoplasm] <-> Glycerone [extracellular] | several | - | - | -
T_c_to_e_C00266 | Glycolaldehyde [cytoplasm] <-> Glycolaldehyde [extracellular] | several | - | - | -
T_c_to_e_C04874 | 2-Amino-4-hydroxy-6-(D-erythro-1,2,3-trihydroxypropyl)-7,8-dihydropteridine [cytoplasm] <-> 2-Amino-4-hydroxy-6-(D-erythro-1,2,3-trihydroxypropyl)-7,8-dihydropteridine [extracellular] | several | - | - | -
T_c_to_e_C00219 | Arachidonate [cytoplasm] <-> Arachidonate [extracellular] | several | - | - | -
T_c_to_e_C00319 | Sphingosine [cytoplasm] <-> Sphingosine [extracellular] | several | - | - | -
T_c_to_e_C01885 | 1-Acylglycerol [cytoplasm] <-> 1-Acylglycerol [extracellular] | several | - | - | -
T_c_to_e_C02112 | 2-Acylglycerol [cytoplasm] <-> 2-Acylglycerol [extracellular] | several | - | - | -
T_c_to_e_C00831 | Pantetheine [cytoplasm] <-> Pantetheine [extracellular] | several | - | - | -
T_c_to_e_C04079 | N-((R)-Pantothenoyl)-L-cysteine [cytoplasm] <-> N-((R)-Pantothenoyl)-L-cysteine [extracellular] | several | - | - | -
T_c_to_e_C06427 | (9Z,12Z,15Z)-Octadecatrienoic acid [cytoplasm] <-> (9Z,12Z,15Z)-Octadecatrienoic acid [extracellular] | several | - | - | -
T_c_to_e_C01092 | 8-Amino-7-oxononanoate [cytoplasm] <-> 8-Amino-7-oxononanoate [extracellular] | several | - | - | -
T_c_to_e_C03201 | 1-Alkyl-2-acylglycerol [cytoplasm] <-> 1-Alkyl-2-acylglycerol [extracellular] | several | - | - | -
T_c_to_e_C03454 | 1-Alkenyl-2-acylglycerol [cytoplasm] <-> 1-Alkenyl-2-acylglycerol [extracellular] | several | - | - | -
T_c_to_e_C03508 | L-2-Amino-3-oxobutanoic acid [cytoplasm] <-> L-2-Amino-3-oxobutanoic acid [extracellular] | several | - | - | -
T_c_to_e_H_ETC | H passed ETC [cytoplasm] <-> H passed ETC [extracellular] | several | - | - | -
T_c_to_e_C16240 | Apoprotein [cytoplasm] <-> Apoprotein [extracellular] | several | - | - | -
T_c_to_e_C00138 | Reduced ferredoxin [cytoplasm] <-> Reduced ferredoxin [extracellular] | several | - | - | -
T_c_to_e_C00139 | Oxidized ferredoxin [cytoplasm] <-> Oxidized ferredoxin [extracellular] | several | - | - | -
T_c_to_e_C00342 | Thioredoxin [cytoplasm] <-> Thioredoxin [extracellular] | several | - | - | -
T_c_to_e_C00343 | Thioredoxin disulfide [cytoplasm] <-> Thioredoxin disulfide [extracellular] | several | - | - | -
T_c_to_e_C00996 | Ferricytochrome b5 [cytoplasm] <-> Ferricytochrome b5 [extracellular] | several | - | - | -
T_c_to_e_C00999 | Ferrocytochrome b5 [cytoplasm] <-> Ferrocytochrome b5 [extracellular] | several | - | - | -
T_c_to_e_C01335 | ROH [cytoplasm] <-> ROH [extracellular] | several | - | - | -
T_c_to_e_C05684 | Selenite [cytoplasm] <-> Selenite [extracellular] | several | - | - | -
T_c_to_e_C15498 | ROOH [cytoplasm] <-> ROOH [extracellular] | several | - | - | -
T_c_to_e_C18902 | Methylselenic acid [cytoplasm] <-> Methylselenic acid [extracellular] | several | - | - | -
T_c_to_e_C00430 | 5-Aminolevulinate [cytoplasm] <-> 5-Aminolevulinate [extracellular] | several | - | - | -
T_c_to_e_C03820 | 1-Alkyl-2-acetyl-sn-glycerol [cytoplasm] <-> 1-Alkyl-2-acetyl-sn-glycerol [extracellular] | several | - | - | -
T_c_to_e_C00334 | 4-Aminobutanoate [cytoplasm] <-> 4-Aminobutanoate [extracellular] | several | - | - | -
T_c_to_e_C00232 | Succinate semialdehyde [cytoplasm] <-> Succinate semialdehyde [extracellular] | several | - | - | -